One subsystem of ModelinRefCondition_thmpp (SystemsBioinformatics/cbmpy), a genome-scale metabolic model of an organism or community that the file does not name: 23 reactions.
The model file names no subsystems; reactions are grouped by the subsystem or pathway that their identifiers have in BiGG, VMH, KEGG or MetaCyc, so a group may be only a fragment of its pathway.

1. Na+/glutamate symport (periplasm)
   L-Glutamate [periplasm] + Sodium [periplasm] => L-Glutamate [cytosol] + Sodium [cytosol]

2. hydrogen transport
   H2 [periplasm] <=> H2 [cytosol]

3. manganese (Mn+2) transport in via proton symport (periplasm)
   H+ [periplasm] + Mn2+ [periplasm] => H+ [cytosol] + Mn2+ [cytosol]

4. Bicarbonate transport via ABC system (periplasm)
   ATP [cytosol] + H2O [cytosol] + Bicarbonate [periplasm] => ADP [cytosol] + H+ [cytosol] + Bicarbonate [cytosol] + Phosphate [cytosol]

5. Bicarbonate transport (Na/HCO3 cotransport periplasme)
   Sodium [periplasm] + Bicarbonate [periplasm] => Bicarbonate [cytosol] + Sodium [cytosol]

6. L-histidine transport via ABC system (periplasm), EC 3.6.3.21
   ATP [cytosol] + H2O [cytosol] + L-Histidine [periplasm] => ADP [cytosol] + H+ [cytosol] + Phosphate [cytosol] + L-Histidine [cytosol]

7. putrescine transport in via proton symport
   H+ [periplasm] + Putrescine [periplasm] => H+ [cytosol] + Putrescine [cytosol]

8. L-proline transport via ABC system (periplasm)
   ATP [cytosol] + H2O [cytosol] + L-Proline [periplasm] => ADP [cytosol] + H+ [cytosol] + Phosphate [cytosol] + L-Proline [cytosol]

9. acetate reversible transport via proton symport (periplasm)
   H+ [periplasm] + Acetate [periplasm] <=> H+ [cytosol] + Acetate [cytosol]

10. L-alanine transport via ABC system (periplasm)
   ATP [cytosol] + H2O [cytosol] + L-Alanine [periplasm] => ADP [cytosol] + H+ [cytosol] + Phosphate [cytosol] + L-Alanine [cytosol]

11. D-glucose transport in via proton symport (periplasm)
   H+ [periplasm] + D-Glucose [periplasm] <=> D-Glucose [cytosol] + H+ [cytosol]

12. putrescine transport via ABC system (periplasm), EC 3.6.3.31
   ATP [cytosol] + H2O [cytosol] + Putrescine [periplasm] => ADP [cytosol] + H+ [cytosol] + Phosphate [cytosol] + Putrescine [cytosol]

13. L-leucine transport via ABC system (periplasm)
   ATP [cytosol] + H2O [cytosol] + L-Leucine [periplasm] => ADP [cytosol] + H+ [cytosol] + Phosphate [cytosol] + L-Leucine [cytosol]

14. CO2 transport via diffusion ( cytosol to periplasm )
   CO2 [cytosol] => CO2 [periplasm]

15. L-arginine transport via ABC system (periplasm), EC 3.6.3.21
   ATP [cytosol] + H2O [cytosol] + L-Arginine [periplasm] => ADP [cytosol] + H+ [cytosol] + Phosphate [cytosol] + L-Arginine [cytosol]

16. co transport via diffusion (periplasm to cytosol)
   Carbon monoxide [periplasm] <=> Carbon monoxide [cytosol]

17. L-lysine transport via ABC system (periplasm), EC 3.6.3.21
   ATP [cytosol] + H2O [cytosol] + L-Lysine [periplasm] => ADP [cytosol] + H+ [cytosol] + Phosphate [cytosol] + L-Lysine [cytosol]

18. calcium transport via ABC system (periplasm), EC 3.6.3, 3.6.3.8
   ATP [cytosol] + H2O [cytosol] + Calcium [periplasm] => ADP [cytosol] + H+ [cytosol] + Phosphate [cytosol] + Calcium [cytosol]

19. Nitrate transport via ABC system (periplasm), EC 3.6.3.26
   ATP [cytosol] + H2O [cytosol] + Nitrate [periplasm] => ADP [cytosol] + H+ [cytosol] + Phosphate [cytosol] + Nitrate [cytosol]

20. spermidine transport via ABC system (periplasm), EC 3.6.3.31
   ATP [cytosol] + H2O [cytosol] + Spermidine [periplasm] => ADP [cytosol] + H+ [cytosol] + Phosphate [cytosol] + Spermidine [cytosol]

21. H2O transport via diffusion (periplasm)
   H2O [periplasm] <=> H2O [cytosol]

22. L-glutamine transport via ABC system (periplasm), EC 3.6.3.21
   ATP [cytosol] + H2O [cytosol] + L-Glutamine [periplasm] => ADP [cytosol] + H+ [cytosol] + Phosphate [cytosol] + L-Glutamine [cytosol]

23. Cyanate transport via proton symport (periplasm)
   H+ [periplasm] + Cyanate [periplasm] => H+ [cytosol] + Cyanate [cytosol]

Subsystem: Transport, Inner Membrane